Cardiolipin Biosynthesis CL(22:5(4Z,7Z,10Z,13Z,16Z)/22:5(7Z,10Z,13Z,16Z,19Z)/22:5(7Z,10Z,13Z,16Z,19Z)/20:4(5Z,8Z,11Z,14Z)) (SMP0095474, PW096495)

Organism: Rattus norvegicus
Category: Metabolic

Summary:
Cardiolipin (CL) is an important component of the inner mitochondrial membrane where it constitutes about 20% of the total lipid composition. It is essential for the optimal function of numerous enzymes that are involved in mitochondrial energy metabolism (Wikipedia). Cardiolipin biosynthesis occurs mainly in the mitochondria, but there also exists an alternative synthesis route for CDP-diacylglycerol that takes place in the endoplasmic reticulum. This second route may supplement this pathway. All membrane-localized enzymes are coloured dark green in the image. First, dihydroxyacetone phosphate (or glycerone phosphate) from glycolysis is used by the cytosolic enzyme glycerol-3-phosphate dehydrogenase [NAD(+)] to synthesize sn-glycerol 3-phosphate. Second, the mitochondrial outer membrane enzyme glycerol-3-phosphate acyltransferase esterifies an acyl-group to the sn-1 position of sn-glycerol 3-phosphate to form 1-acyl-sn-glycerol 3-phosphate (lysophosphatidic acid or LPA). Third, the enzyme 1-acyl-sn-glycerol-3-phosphate acyltransferase converts LPA into phosphatidic acid (PA or 1,2-diacyl-sn-glycerol 3-phosphate) by esterifying an acyl-group to the sn-2 position of the glycerol backbone. PA is then transferred to the inner mitochondrial membrane to continue cardiolipin synthesis. Fourth, magnesium-dependent phosphatidate cytidylyltransferase catalyzes the conversion of PA into CDP-diacylglycerol. Fifth, CDP-diacylglycerol--glycerol-3-phosphate 3-phosphatidyltransferase synthesizes phosphatidylglycerophosphate (PGP). Sixth, phosphatidylglycerophosphatase and protein-tyrosine phosphatase dephosphorylates PGP to form phosphatidylglycerol (PG). Last, cardiolipin synthase catalyzes the synthesis of cardiolipin by transferring a phosphatidyl group from a second CDP-diacylglycerol to PG. It requires a divalent metal cation cofactor.

Reactions:
1. NADH + Dihydroxyacetone phosphate + Hydrogen Ion => NAD + Glycerol 3-phosphate; catalyst: Glycerol-3-phosphate dehydrogenase [NAD(+)], cytoplasmic (Gpd1l)
2. Osbondoyl-CoA + Glycerol 3-phosphate => Coenzyme A + LPA(22:5(4Z,7Z,10Z,13Z,16Z)/0:0); catalyst: Glycerol-3-phosphate acyltransferase 2, mitochondrial (Gpat2)
3. Clupanodonoyl-CoA + LPA(22:5(4Z,7Z,10Z,13Z,16Z)/0:0) => Coenzyme A + PA(22:5(4Z,7Z,10Z,13Z,16Z)/22:5(7Z,10Z,13Z,16Z,19Z)); catalyst: 1-acylglycerol-3-phosphate O-acyltransferase 1
4. Transport: PA(22:5(4Z,7Z,10Z,13Z,16Z)/22:5(7Z,10Z,13Z,16Z,19Z)) [Mitochondrial Outer Membrane] => PA(22:5(4Z,7Z,10Z,13Z,16Z)/22:5(7Z,10Z,13Z,16Z,19Z)) [Mitochondrial Inner Membrane]
5. Cytidine triphosphate + PA(22:5(4Z,7Z,10Z,13Z,16Z)/22:5(7Z,10Z,13Z,16Z,19Z)) => Pyrophosphate + CDP-DG(22:5(4Z,7Z,10Z,13Z,16Z)/22:5(7Z,10Z,13Z,16Z,19Z)); catalyst: Phosphatidate cytidylyltransferase (Cds2); EC 2.7.7.41
6. CDP-DG(22:5(4Z,7Z,10Z,13Z,16Z)/22:5(7Z,10Z,13Z,16Z,19Z)) + Glycerol 3-phosphate => Cytidine monophosphate + PGP(22:5(4Z,7Z,10Z,13Z,16Z)/22:5(7Z,10Z,13Z,16Z,19Z)); catalyst: CDP-diacylglycerol--glycerol-3-phosphate 3-phosphatidyltransferase (Pgs1); EC 2.7.8.5
7. Water + PGP(22:5(4Z,7Z,10Z,13Z,16Z)/22:5(7Z,10Z,13Z,16Z,19Z)) => Phosphate + PG(22:5(4Z,7Z,10Z,13Z,16Z)/22:5(7Z,10Z,13Z,16Z,19Z)); catalyst: Phosphatidylglycerophosphatase and protein-tyrosine phosphatase 1 (Ptpmt1)
8. CDP-DG(22:5(7Z,10Z,13Z,16Z,19Z)/20:4(5Z,8Z,11Z,14Z)) + PG(22:5(4Z,7Z,10Z,13Z,16Z)/22:5(7Z,10Z,13Z,16Z,19Z)) => Cytidine monophosphate + CL(22:5(4Z,7Z,10Z,13Z,16Z)/22:5(7Z,10Z,13Z,16Z,19Z)/22:5(7Z,10Z,13Z,16Z,19Z)/20:4(5Z,8Z,11Z,14Z)); catalyst: Cardiolipin synthase (CMP-forming) (Crls1)

Linked pathways:
Glycolysis via Dihydroxyacetone phosphate

Proteins:
Phosphatidate cytidylyltransferase (Cds2, G3V8W2); Phosphatidylglycerophosphatase and protein-tyrosine phosphatase 1 (Ptpmt1, G3V7B6); CDP-diacylglycerol--glycerol-3-phosphate 3-phosphatidyltransferase (Pgs1, D4A5W8); Cardiolipin synthase (CMP-forming) (Crls1, Q5U2V5); Glycerol-3-phosphate dehydrogenase [NAD(+)] (Gpd1l, D3ZAP9); Glycerol-3-phosphate acyltransferase 2, mitochondrial (Gpat2, D3ZI76); 1-acylglycerol-3-phosphate O-acyltransferase 1

Metabolites:
CDP-DG(22:5(4Z,7Z,10Z,13Z,16Z)/22:5(7Z,10Z,13Z,16Z,19Z)); CDP-DG(22:5(7Z,10Z,13Z,16Z,19Z)/20:4(5Z,8Z,11Z,14Z)); CL(22:5(4Z,7Z,10Z,13Z,16Z)/22:5(7Z,10Z,13Z,16Z,19Z)/22:5(7Z,10Z,13Z,16Z,19Z)/20:4(5Z,8Z,11Z,14Z)); Clupanodonoyl-CoA; Coenzyme A; Cytidine monophosphate; Cytidine triphosphate; Dihydroxyacetone phosphate; Glycerol 3-phosphate; Hydrogen Ion; LPA(22:5(4Z,7Z,10Z,13Z,16Z)/0:0); NAD; NADH; Osbondoyl-CoA; PA(22:5(4Z,7Z,10Z,13Z,16Z)/22:5(7Z,10Z,13Z,16Z,19Z)); PG(22:5(4Z,7Z,10Z,13Z,16Z)/22:5(7Z,10Z,13Z,16Z,19Z)); PGP(22:5(4Z,7Z,10Z,13Z,16Z)/22:5(7Z,10Z,13Z,16Z,19Z)); Phosphate; Pyrophosphate; Water